Tyrosine metabolism in Escherichia coli APEC O1
Subsystem of AGORA2 Escherichia coli APEC O1, a genome-scale metabolic model of Escherichia coli APEC O1, version 2.01. It holds 8 reactions and 21 genes.

reaction | equation | compartment | EC | gene rule | PMID
34DHOXPEGOX: 3, 4-Dihydroxyphenylethyleneglycol:NAD+ Oxidoreductase | 3,4-Dihydroxymandelaldehyde + H+ + NADH <-> 3,4-Dihydroxyphenylethyleneglycol + NAD+ | cytosol | 1.1.1.1 | WP_000234743.1 or APECO1_RS20555 or APECO1_RS24770 or APECO1_RS03280 or WP_001555771.1 or WP_000645197.1 or APECO1_RS01760 or APECO1_RS08185 or WP_001058819.1 or WP_000737376.1 or WP_000135343.1 or APECO1_RS22145 or APECO1_RS06570 | -
L_AROND: Arogenate dehydrogenase (NAD+) | L-Arogenate + NAD+ <-> CO2 + NADH + L-tyrosine | cytosol | 1.3.1.43 | 405955.13.2885_10_23.peg | -
2IMZS: 2-iminoacetate synthase | S-Adenosyl-L-methionine + NADPH + L-tyrosine <-> 5-Deoxyadenosine + H+ + Iminoglycine + L-methionine + NADP+ + p-Cresol | cytosol | - | 405955.13.4458.peg | -
TYRTA: Tyrosine Transaminase | 2-Oxoglutarate + L-tyrosine <-> 3-(4-hydroxyphenyl)pyruvate + L-glutamate | cytosol | 2.6.1.1, 2.6.1.5, 2.6.1.57, 2.6.1.9 | 405955.13.2205_20.peg or 405955.13.4534_16.peg or 405955.13.943_16_21.peg or 405955.13.943_16_21.peg | -
34HPPORdc: 4-Hydroxyphenylpyruvate:oxygen oxidoreductase (decarboxylating) | 2 3-(4-hydroxyphenyl)pyruvate + O2 -> 2 4-hydroxyphenylacetate + 2 CO2 | cytosol | - | WP_000815373.1 | -
MPTI: 3-Maleylpyruvate cis-trans-isomerase | Maleylpyruvate <-> 3-Fumarylpyruvate | cytosol | - | WP_000861334.1 | -
PPND: prephenate dehydrogenase | NAD+ + Prephenate -> 3-(4-hydroxyphenyl)pyruvate + CO2 + NADH | cytosol | 1.3.1.12 | 405955.13.2885_10_23.peg | -
PPND2: PrephenateNADP+ oxidoreductase(decarboxylating) | NADP+ + Prephenate -> 3-(4-hydroxyphenyl)pyruvate + CO2 + NADPH | cytosol | 1.3.1.13 | APECO1_RS14730 | -